Cardiolipin Biosynthesis CL(i-12:0/a-15:0/17:0/i-22:0) (SMP0362023)

Organism: Homo sapiens
Category: Metabolite Pathway / Metabolic

Summary
Cardiolipin (CL) is an important component of the inner mitochondrial membrane where it constitutes about 20% of the total lipid composition. It is essential for the optimal function of numerous enzymes that are involved in mitochondrial energy metabolism (Wikipedia). Cardiolipin biosynthesis occurs mainly in the mitochondria, but there also exists an alternative synthesis route for CDP-diacylglycerol that takes place in the endoplasmic reticulum. This second route may supplement this pathway. All membrane-localized enzymes are coloured dark green in the image. First, dihydroxyacetone phosphate (or glycerone phosphate) from glycolysis is used by the cytosolic enzyme glycerol-3-phosphate dehydrogenase [NAD(+)] to synthesize sn-glycerol 3-phosphate. Second, the mitochondrial outer membrane enzyme glycerol-3-phosphate acyltransferase esterifies an acyl-group to the sn-1 position of sn-glycerol 3-phosphate to form 1-acyl-sn-glycerol 3-phosphate (lysophosphatidic acid or LPA). Third, the enzyme 1-acyl-sn-glycerol-3-phosphate acyltransferase converts LPA into phosphatidic acid (PA or 1,2-diacyl-sn-glycerol 3-phosphate) by esterifying an acyl-group to the sn-2 position of the glycerol backbone. PA is then transferred to the inner mitochondrial membrane to continue cardiolipin synthesis. Fourth, magnesium-dependent phosphatidate cytidylyltransferase catalyzes the conversion of PA into CDP-diacylglycerol. Fifth, CDP-diacylglycerol--glycerol-3-phosphate 3-phosphatidyltransferase synthesizes phosphatidylglycerophosphate (PGP). Sixth, phosphatidylglycerophosphatase and protein-tyrosine phosphatase dephosphorylates PGP to form phosphatidylglycerol (PG). Last, cardiolipin synthase catalyzes the synthesis of cardiolipin by transferring a phosphatidyl group from a second CDP-diacylglycerol to PG. It requires a divalent metal cation cofactor.

Reactions among these elements
1. Dihydroxyacetone phosphate + NADH => Glycerol 3-phosphate + NAD; catalyst: Glycerol-3-phosphate dehydrogenase [NAD(+)], cytoplasmic (GPD1)
2. Isododecanoyl-CoA + Glycerol 3-phosphate => Coenzyme A + LysoPA(i-12:0/0:0); catalyst: Glycerol-3-phosphate acyltransferase (GPAM)
3. LysoPA(i-12:0/0:0) + Anteisopentadecanoyl-CoA => PA(i-12:0/a-15:0) + Coenzyme A; catalyst: 1-Acyl-sn-glycerol-3-phosphate acyltransferase epsilon (AGPAT5)
4. Cytidine triphosphate + PA(i-12:0/a-15:0) => Pyrophosphate + CDP-DG(i-12:0/a-15:0); catalyst: Phosphatidate cytidylyltransferase 2 (CDS2)
5. CDP-DG(i-12:0/a-15:0) + Glycerol 3-phosphate => PGP(i-12:0/a-15:0) + Cytidine monophosphate; catalyst: CDP-diacylglycerol--glycerol-3-phosphate 3-phosphatidyltransferase, mitochondrial (PGS1)

Proteins
Glycerol-3-phosphate dehydrogenase [NAD(+)], cytoplasmic (GPD1, P21695); 1-Acyl-sn-glycerol-3-phosphate acyltransferase epsilon (AGPAT5, Q9NUQ2); Phosphatidate cytidylyltransferase 2 (CDS2, O95674); CDP-diacylglycerol--glycerol-3-phosphate 3-phosphatidyltransferase, mitochondrial (PGS1, Q32NB8); Phosphatidylglycerophosphatase and protein-tyrosine phosphatase 1 (PTPMT1, Q8WUK0); Cardiolipin synthase (CRLS1, Q9UJA2); Glycerol-3-phosphate acyltransferase

Genes in the diagram
GPAM

Metabolites
Anteisopentadecanoyl-CoA; CDP-DG(i-12:0/a-15:0); Coenzyme A; Cytidine monophosphate; Cytidine triphosphate; Dihydroxyacetone phosphate; Glycerol 3-phosphate; Hydrogen Ion; Isododecanoyl-CoA; LysoPA(i-12:0/0:0); NAD; NADH; PA(i-12:0/a-15:0); PG(16:0/16:0); PGP(i-12:0/a-15:0); Phosphate; Pyrophosphate; Water

References
PMID 16678169, PMID 21173190, PMID 22409430, PMID 18238778, PMID 24549054, PMID 7772607, PMID 14702039, PMID 17974005